Lysine biosynthesis in Nocardiopsis alba (strain ATCC BAA-2165 / BE74)
Subsystem of Path2Models BMID000000142465, a genome-scale metabolic model of Nocardiopsis alba (strain ATCC BAA-2165 / BE74). It holds 15 reactions and 16 genes.
The model assigns no subsystems; reactions are grouped by the KEGG pathway of their KEGG reaction, so a group may be only a fragment of its pathway. Arrows are two-way because the pipeline did not curate directions.

- ATP + L-aspartate(1-) <-> 4-phosphonato-L-aspartic acid(2-) + ADP in the intracellular. ATP:L-aspartate 4-phosphotransferase (EC 2.7.2.4), encoded by B005_2029.
- H(+) + 4-phosphonato-L-aspartic acid(2-) + NADPH <-> L-aspartate 4-semialdehyde + NADP(+) + phosphate in the intracellular. L-Aspartate-4-semialdehyde:NADP+ oxidoreductase (phosphorylating) (EC 1.2.1.11), encoded by B005_2030.
- H(+) + NADH(2-) + L-aspartate 4-semialdehyde <-> L-homoserine zwitterion + NAD(+) in the intracellular. L-Homoserine:NAD+ oxidoreductase (EC 1.1.1.3), encoded by B005_3191.
- H(+) + L-aspartate 4-semialdehyde + NADPH <-> L-homoserine zwitterion + NADP(+) in the intracellular. L-homoserine:NADP+ oxidoreductase (EC 1.1.1.3), encoded by B005_3191.
- H(+) + NADPH + (S)-2,3-dihydrodipicolinate <-> (S)-2,3,4,5-tetrahydrodipicolinate(2-) + NADP(+) in the intracellular. 2,3,4,5-Tetrahydrodipicolinate:NADP+ oxidoreductase (EC 1.3.1.26), encoded by B005_3537.
- H(+) + NADH(2-) + (S)-2,3-dihydrodipicolinate <-> (S)-2,3,4,5-tetrahydrodipicolinate(2-) + NAD(+) in the intracellular. 2,3,4,5-Tetrahydrodipicolinate:NAD+ oxidoreductase (EC 1.3.1.26), encoded by B005_3537.
- H2O + (S)-2,3,4,5-tetrahydrodipicolinate(2-) + succinyl-CoA(5-) <-> CoA + L-2-succinylamino-6-oxoheptanedioate(3-) in the intracellular. Succinyl-CoA:2,3,4,5-tetrahydropyridine-2,6-dicarboxylate N-succinyltransferase (EC 2.3.1.117), encoded by B005_1076.
- L-2-succinylamino-6-oxoheptanedioate(3-) + L-glutamate <-> N-(3-carboxylatopropionyl)-LL-2,6-diaminopimelate(2-) + 2-oxoglutarate in the intracellular. N-Succinyl-L-2,6-diaminoheptanedioate:2-oxoglutarate amino-transferase (EC 2.6.1.17), encoded by B005_3107.
- succinate(2-) + (2S,6S)-2,6-diaminopimelic acid dizwitterion <-> N-(3-carboxylatopropionyl)-LL-2,6-diaminopimelate(2-) + H2O in the intracellular. N-Succinyl-LL-2,6-diaminoheptanedioate amidohydrolase (EC 3.5.1.18), encoded by B005_1075 or B005_4982.
- pyruvate + L-aspartate 4-semialdehyde <-> H(+) + H2O + (4S)-4-hydroxy-2,3,4,5-tetrahydro-(2S)-dipicolinate in the intracellular. L-aspartate-4-semialdehyde hydro-lyase [adding pyruvate and cyclizing; (2S,4S)-4-hydroxy-2,3,4,5-tetrahydrodipicolinate-forming] (EC 4.3.3.-, 4.3.3.7), encoded by B005_2971 or B005_3543.
- H(+) + UDP-N-acetylmuramoyl-L-alanyl-D-glutamyl-6-carboxy-L-lysyl-D-alanyl-D-alanine + ADP + phosphate <-> UDP-N-acetylmuramoyl-L-alanyl-D-gamma-glutamyl-meso-2,6-diaminoheptanedioate(4-) + ATP + D-alanyl-D-alanine in the intracellular. UDP-N-acetylmuramoyl-L-alanyl-D-glutamyl-meso-2,6-diaminoheptanedioate:D-alanyl-D-alanine ligase(ADP-forming) (EC 6.3.2.10, 6.3.2.15), encoded by B005_3794 or B005_5002.
- H(+) + UDP-N-acetylmuramoyl-L-alanyl-D-gamma-glutamyl-meso-2,6-diaminoheptanedioate(4-) + ADP + phosphate <-> ATP + meso-2,6-diaminopimelic acid dizwitterion + UDP-N-acetylmuramoyl-L-alanyl-D-glutamate(4-) in the intracellular. UDP-N-acetylmuramoyl-L-alanyl-D-glutamate:(L)-meso-2,6-diaminoheptanedioate gamma-ligase (ADP-forming) (EC 6.3.2.13), encoded by B005_3793.
- (2S,6S)-2,6-diaminopimelic acid dizwitterion <-> meso-2,6-diaminopimelic acid dizwitterion in the intracellular. LL-2,6-Diaminoheptanedioate 2-epimerase (EC 5.1.1.7), encoded by B005_3576.
- H(+) + meso-2,6-diaminopimelic acid dizwitterion <-> CO(2) + L-lysinium(1+) in the intracellular. meso-2,6-diaminoheptanedioate carboxy-lyase (L-lysine-forming) (EC 4.1.1.20), encoded by B005_3190.
- H2O + but-1-ene-1,2,4-tricarboxylate <-> (2R)-homocitrate in the intracellular. 2-Hydroxybutane-1,2,4-tricarboxylate hydro-lyase (EC 4.2.1.114, 4.2.1.36, 4.2.1.79), encoded by B005_5398.